One subsystem of KBase model GCF_001187845.1, a genome-scale metabolic model of Octadecabacter temperatus: 4 reactions and 7 genes.
The model file names no subsystems; reactions are grouped by the subsystem or pathway that their identifiers have in BiGG, VMH, KEGG or MetaCyc, so a group may be only a fragment of its pathway.

1. 3-Oxopropanoate:NAD+ oxidoreductase (decarboxylating, CoA-acetylating), EC 1.2.1.18, 1.2.1.27
   NAD + CoA + 3-Oxopropanoate <-> NADH + CO2 + Acetyl-CoA  (cytosol)
   Genes: OSB_RS08350

2. 3-Hydroxypropionyl-CoA hydro-lyase, EC 4.2.1.116, 4.2.1.17
   3-Hydroxypropanoyl-CoA <-> H2O + Acrylyl-CoA  (cytosol)
   Genes: OSB_RS07605 and OSB_RS05880 and OSB_RS08215

3. 3-aminopropanal:NAD+ oxidoreductase, EC 1.2.1.-, 1.2.1.19, 1.2.1.3
   NADH + 2 H+ + beta-Alanine <-> H2O + NAD + 3-Aminopropanal  (cytosol)
   Genes: OSB_RS13310 and OSB_RS07720

4. (R)-Pantoate:beta-alanine ligase (AMP-forming), EC 6.3.2.1
   ATP + beta-Alanine + Pantoate -> PPi + AMP + 2 H+ + PAN  (cytosol)
   Genes: OSB_RS03815

Genes: OSB_RS08350, OSB_RS07605, OSB_RS05880, OSB_RS08215, OSB_RS13310, OSB_RS07720, OSB_RS03815

Subsystem: beta-Alanine metabolism